. (ModelSEED/MicrobiomeNotebooks): genome-scale metabolic model of [Bacteroides] pectinophilus ATCC 43243
File Bacteroides-pectinophilus-ATCC-43243-MAF-2 in the GitHub repository ModelSEED/MicrobiomeNotebooks.

The model has 1068 reactions, 1035 metabolites and 613 genes. Metabolites by compartment: cytosol 946, extracellular 89.
The model file names no subsystems; reactions are grouped by the subsystem or pathway that their identifiers have in BiGG, VMH, KEGG or MetaCyc, so a group may be only a fragment of its pathway.

Subsystems (reactions, genes):
- Reactions with no subsystem: 263, 184
- Transport: 95, 78
- Exchange and demand reactions: 92, 0
- Purine metabolism: 59, 41
- Pyrimidine metabolism: 45, 33
- Fatty acid biosynthesis: 38, 16
- Porphyrin and chlorophyll metabolism: 28, 17
- Arginine and proline metabolism: 20, 20
- Phenylalanine, tyrosine and tryptophan biosynthesis: 19, 17
- Cysteine and methionine metabolism: 17, 19
- Glycine, serine and threonine metabolism: 17, 19
- Nicotinate and nicotinamide metabolism: 16, 9
- Methane metabolism: 14, 3
- Galactose metabolism: 13, 11
- Pantothenate and CoA biosynthesis: 13, 8
- Valine, leucine and isoleucine biosynthesis: 13, 11
- Glycolysis / Gluconeogenesis: 12, 15
- Pentose and glucuronate interconversions: 12, 11
- Terpenoid backbone biosynthesis: 12, 8
- Amino sugar and nucleotide sugar metabolism: 12, 11
- Alanine, aspartate and glutamate metabolism: 12, 26
- Lysine biosynthesis: 12, 11
- Pentose phosphate pathway: 12, 14
- Histidine metabolism: 11, 11
- One carbon pool by folate: 11, 9
- Thiamine metabolism: 9, 7
- Folate biosynthesis: 9, 2
- Vitamin B6 metabolism: 8, 5
- Lipopolysaccharide biosynthesis: 8, 9
- Peptidoglycan biosynthesis: 7, 5
- Citrate cycle (TCA cycle): 7, 8
- Valine, leucine and isoleucine degradation: 7, 2
- Glycerophospholipid metabolism: 7, 1
- Propanoate metabolism: 7, 10
- Pyruvate metabolism: 7, 7
- biotin biosynthesis I: 7, 5
- Fructose and mannose metabolism: 6, 6
- Streptomycin biosynthesis: 6, 5
- Riboflavin metabolism: 6, 1
- methanofuran biosynthesis: 6, 0
- Starch and sucrose metabolism: 5, 5
- Butanoate metabolism: 5, 4
- Glutathione metabolism: 4, 6
- Glyoxylate and dicarboxylate metabolism: 4, 9
- archaetidylserine and archaetidylethanolamine biosynthesis: 4, 0
- Glycerolipid metabolism: 3, 4
- Taurine and hypotaurine metabolism: 3, 2
- Phenylalanine metabolism: 3, 10
- Lysine degradation: 2, 1
- Carbon fixation in photosynthetic organisms: 2, 2
- Phosphonate and phosphinate metabolism: 2, 2
- Biotin metabolism: 2, 1
- Nitrogen metabolism: 2, 1
- D-Glutamine and D-glutamate metabolism: 2, 2
- D-Alanine metabolism: 2, 2
- long-chain fatty acid activation: 2, 3
- Tryptophan metabolism: 2, 0
- coenzyme M biosynthesis I: 2, 0
- beta-Alanine metabolism: 2, 0
- Ascorbate and aldarate metabolism: 2, 0
- archaetidylinositol biosynthesis: 2, 0
- methylglyoxal degradation VI: 1, 1
- S-adenosyl-L-methionine cycle I: 1, 1
- (aminomethyl)phosphonate degradation: 1, 1
- 2-deoxy-D-glucose 6-phosphate degradation: 1, 2
- poly(ribitol phosphate) wall teichoic acid biosynthesis I (B. subtilis): 1, 1
- L-lysine biosynthesis I: 1, 1
- superpathway of phospholipid biosynthesis I (bacteria): 1, 1
- Ubiquinone and other terpenoid-quinone biosynthesis: 1, 7
- rubber biosynthesis: 1, 1
- glycerol degradation V: 1, 2
- superpathway of methylglyoxal degradation: 1, 1
- ophiobolin F biosynthesis: 1, 1
- Sulfur metabolism: 1, 2
- superpathway of histidine, purine, and pyrimidine biosynthesis: 1, 1
- 9-decynoate biosynthesis: 1, 3
- sedoheptulose bisphosphate bypass: 1, 2
- enterobacterial common antigen biosynthesis: 1, 1
- lactate biosynthesis (archaea): 1, 1
- thiazole biosynthesis II (aerobic bacteria): 1, 1
- superpathway of branched chain amino acid biosynthesis: 1, 1
- ATP biosynthesis: 1, 1
- thiamine diphosphate biosynthesis I (E. coli): 1, 1
- methylerythritol phosphate pathway I: 1, 1
- UDP-N-acetyl-beta-L-fucosamine biosynthesis: 1, 1
- thioredoxin pathway: 1, 2
- thiazole biosynthesis I (facultative anaerobic bacteria): 1, 1
- glycogen degradation I: 1, 2
- thiazole component of thiamine diphosphate biosynthesis I: 1, 2
- tetrahydromethanopterin biosynthesis: 1, 1
- aminopropanol phosphate biosynthesis II: 1, 0
- L-lysine degradation VII: 1, 0
- superpathway of chorismate metabolism: 1, 0
- glucose and glucose-1-phosphate degradation: 1, 0
- L-isoleucine degradation I: 1, 0
- Tyrosine metabolism: 1, 0
- C5-Branched dibasic acid metabolism: 1, 0

Biomass reaction GramNegativeBiomass: 0.0332 DNA + 0.6256 Protein + 0.2202 mRNA + 0.00548423 CoM + 0.00548423 5-O-({[(2S)-1-{[(1S)-1-carboxylato-4-{[(1S)-1-carboxylato-4-{[(1S)-1,3-dicarboxylatopropyl]amino}-4-oxobutyl]amino}-4-oxobutyl]amino}-1-oxopropan-2-yl]oxy}phosphinato)-1-deoxy-1-(8-hydroxy-2,4-dioxo-2H-pyrimido[4,5-b]quinolin-3-id-10(4H)-yl)-D-ribitol + 0.00548423 Calomide + 0.00548423 HTP + 0.00548423 Tetrahydrofolate + 0.00548423 Acetyl-CoA + 0.00548423 CoA + 0.00548423 NAD + 0.00548423 NADH + 0.00548423 NADP + 0.00548423 NADPH + 0.00548423 Succinyl-CoA + 0.00548423 methanofuran b + 0.00548423 Putrescine + 0.00548423 Spermidine + 0.00548423 ACP + 0.0106068 2,3-bis-O-geranylgeranyl-sn-glycero-1-phosphoethanolamine + 0.0106068 (2S)-2,3-bis{[(3R,7R,11R)-3,7,11,15-tetramethylhexadecyl]oxy}propyl (1S,2R,3S,4S,5R,6R)-2,3,4,6-tetrahydroxy-5-(phosphonatooxy)cyclohexyl phosphate + 0.0106068 2,3-O-diphytanyl-sn-glycero-1-phospho-myo-inositol + 0.0106068 2,3-O-phytanyl-sn-glycero-1-phosphoethanolamine + 0.0106068 (2S,8S,12E,16E,20E)-2-azaniumyl-13,17,21,25-tetramethyl-5-oxido-8-{[(2E,6E,10E)-3,7,11,15-tetramethylhexadeca-2,6,10,14-tetraen-1-yl]oxy}-4,6,10-trioxa-5-phosphahexacosa-12,16,20,24-tetraen-1-oate 5-oxide + 0.0106068 (2S,8S,13R,17R,21R)-2-azaniumyl-13,17,21,25-tetramethyl-5-oxido-8-{[(3R,7R,11R)-3,7,11,15-tetramethylhexadecyl]oxy}-4,6,10-trioxa-5-phosphahexacosan-1-oate 5-oxide + 0.00432681 UDP-glucose + 0.00432681 UDP-galactose + 0.00432681 UDP-N-acetyl-D-galactosamine + 0.00432681 UDPglucuronate + 40 ATP + 40 H2O => 0.00548423 Dimethylbenzimidazole + 0.00548423 Cobinamide + 39.9945 ADP + 0.00548423 apo-ACP + 39.9945 Phosphate + 40 H+ + Biomass